Cardiolipin Biosynthesis CL(15:0/15:0/16:1(9Z)/24:1(11Z)) (SMP0010586, PW011444)

Organism: Saccharomyces cerevisiae
Category: Metabolic

Summary:
The biosynthesis of cardiolipin (CL) begins in the endoplasmic reticulum. Glycerone phosphate interacts with an NADPH resulting in the release of NADP and glycerol 3-phosphate. Glycerol 3-phosphate reacts with glycerol-3-phosphate O-acyltransferase resulting in the release of 1-acyl-sn-glycerol 3-phosphate (lysophosphatidic acid or LysoPA). The resulting compound reacts with an acyl-CoA via lysophosphatidate acyltransferase, resulting in the release of a phosphatidic acid (PA or 1,2-diacyl-sn-glycerol 3-phosphate). Phosphatidic acid is transported to the mitochondrial outer membrane. Once in, it gets transported into the mitochondrial inner membrane. The phosphatidic acid reacts with cytidine triphosphate through a phosphatidate cytidyltransferase resulting in the release of a CDP-diacylglycerol (CDP-DG). The resulting compound reacts with a glycerol 3-phosphate through a CDP-diacylglycerol-glycerol-3-phosphate 3-phosphatidyltransferase resulting in the release of cytidine monophosphate and phosphatidylglycerophosphate (PGP). PGP reacts with phosphatidylglycerophosphatase GEP4 resulting in the release of phosphatidylglycerol (PG). PG reacts with a CDP-DG through a cardiolipin synthase resulting in the release of CL and cytidine monophosphate. Cardiolipin remodelling begins with the removal of an acyl chain to form 1-monolysocardiolipin (1-MLCL) via the lipase Cld1p. This is followed by the enzyme Taz1p transferring an acyl chain from a phospholipid (e.g. phosphatidylcholine) to reform cardiolipin.

Steps:
1. Hydrogen Ion + Glycerone phosphate + NADPH => NADP + Glycerol 3-phosphate
2. (2E)-Hexadecenoyl-CoA + Glycerol 3-phosphate => Coenzyme A + 1-palmitoylglycerol 3-phosphate; enzyme: Glycerol-3-phosphate O-acyltransferase (GPT2, SCT1)
3. Palmityl-CoA + 1-palmitoylglycerol 3-phosphate => Coenzyme A + PA(15:0/15:0); enzyme: oleoyl-CoA: lysophosphatidate acyltransferase (LOA1, ALE1, TGL4, SLC1, TGL5)
4. Transport: PA(15:0/15:0) [Mitochondrial Outer Membrane] => PA(15:0/15:0) [Inner Membrane]; transporter: Ups1/Mdm35p heterodimer (UPS1, MDM35)
5. Transport: PA(15:0/15:0) [Endoplasmic Reticulum] => PA(15:0/15:0) [Mitochondrial Outer Membrane]; transporter: ERMES COMPLEX (MMM1, MDM12, MDM10, MDM34)
6. Cytidine triphosphate + Hydrogen Ion + PA(15:0/15:0) => CDP-DG(15:0/15:0) + Pyrophosphate; enzyme: Phosphatidate cytidylyltransferase (CDS1, TAM41); EC 2.7.7.41
7. CDP-DG(15:0/15:0) + Glycerol 3-phosphate => Cytidine monophosphate + PGP(15:0/15:0) + Hydrogen Ion; enzyme: CDP-diacylglycerol--glycerol-3-phosphate 3-phosphatidyltransferase (PGS1); EC 2.7.8.5
8. Water + PGP(15:0/15:0) => PG(15:0/15:0) + Phosphate; enzyme: Phosphatidylglycerophosphatase GEP4, mitochondrial (GEP4); EC 3.1.3.27
9. CDP-DG(16:1(9Z)/24:1(11Z)) + PG(15:0/15:0) => Cytidine monophosphate + Hydrogen Ion + CL(15:0/15:0/16:1(9Z)/24:1(11Z)); enzyme: Cardiolipin synthase (CMP-forming) (CRD1); EC 2.7.8.41
10. CL(15:0/15:0/16:1(9Z)/24:1(11Z)) => CL(15:0/15:0/16:1(9Z)/24:1(11Z)) (the change is not specified)
11. CL(15:0/15:0/16:1(9Z)/24:1(11Z)) => 1-MLCL(0:0/15:0/15:0/16:1(9Z)); enzyme: lipase Cldp1 (CENPK1137D_3078)
12. 1-MLCL(0:0/15:0/15:0/16:1(9Z)) => 2-MLCL(15:0/15:0/16:1(9Z)/0:0)
13. 2-MLCL(15:0/15:0/16:1(9Z)/0:0) => 2-MLCL(15:0/15:0/16:1(9Z)/0:0) (the change is not specified)
14. 2-MLCL(15:0/15:0/16:1(9Z)/0:0) => CL(15:0/15:0/16:1(9Z)/24:1(11Z)); enzyme: transacylase Taz1p (CENPK1137D_1833)

Proteins:
Glycerol-3-phosphate O-acyltransferase 2 (GPT2, P36148); Glycerol-3-phosphate O-acyltransferase 1 (SCT1, P32784); acyl-CoA:lyso-phospholipid acyltransferase (ALE1, Q08548); Probable 1-acyl-sn-glycerol-3-phosphate acyltransferase (SLC1, P33333); Lipase 4 (TGL4, P36165); Lysophosphatidic acid:oleoyl-CoA acyltransferase 1 (LOA1, Q06508); Lipase 5 (TGL5, Q12043); CDP-diacylglycerol--glycerol-3-phosphate 3-phosphatidyltransferase (PGS1, P25578); Phosphatidate cytidylyltransferase, mitochondrial (TAM41, P53230); Phosphatidylglycerophosphatase GEP4, mitochondrial (GEP4, P38812); Protein UPS1, mitochondrial (UPS1, Q05776); Mitochondrial distribution and morphology protein 34 (MDM34, P53083); Phosphatidate cytidylyltransferase (CDS1, P38221); Mitochondrial distribution and morphology protein 35 (MDM35, O60200); Maintenance of mitochondrial morphology protein 1 (MMM1, P41800); Mitochondrial distribution and morphology protein 10 (MDM10, P18409); Mitochondrial distribution and morphology protein 12 (MDM12, Q92328); Cardiolipin synthase (CMP-forming) (CRD1, Q07560); lipase Cldp1 (CENPK1137D_3078, N1P9W4); transacylase Taz1p (CENPK1137D_1833, N1NWI7)

Metabolites:
(2E)-Hexadecenoyl-CoA; 1-MLCL(0:0/15:0/15:0/16:1(9Z)); 1-palmitoylglycerol 3-phosphate; 2-MLCL(15:0/15:0/16:1(9Z)/0:0); CDP-DG(15:0/15:0); CDP-DG(16:1(9Z)/24:1(11Z)); CL(15:0/15:0/16:1(9Z)/24:1(11Z)); Coenzyme A; Cytidine monophosphate; Cytidine triphosphate; Glycerol 3-phosphate; Glycerone phosphate; Hydrogen Ion; NADP; NADPH; PA(15:0/15:0); PG(15:0/15:0); PGP(15:0/15:0); Palmityl-CoA; Phosphate; Pyrophosphate; Water